SRR9205777.asm1 (Gibbons-Lab/2021_microbiome_course_data): Pyrimidine catabolism
Organism: an organism or community that the file does not name
4 reactions and 4 genes.
The model file names no subsystems; reactions are grouped by the subsystem or pathway that their identifiers have in BiGG, VMH, KEGG or MetaCyc, so a group may be only a fragment of its pathway.

reaction | equation | compartment | EC | gene rule | PMID
DHPM2: Dihydropyrimidinase (dihydrothymine) | 5,6-Dihydrothymine + H2O -> 3-Ureidoisobutyrate + H+ | cytosol | 3.5.2.2 | k141_27_39 | -
BUP2: Beta-ureidopropionase (D-3-amino-isobutanoate forming) | 3-Ureidoisobutyrate + H2O + 2 H+ -> D-3-Amino-isobutanoate + CO2 + Ammonium | cytosol | - | k141_16_130 | -
DURAD: Dihydrouracil dehydrogenase (NADP) | 5,6-dihydrouracil + NADP+ <-> H+ + NADPH + Uracil | cytosol | 1.3.1.2 | k141_16_154 or (k141_16_154 and k141_38_105) | -
DURAD2: Dihydrothymin dehydrogenase (NADP) | 5,6-Dihydrothymine + NADP+ <-> H+ + NADPH + Thymine | cytosol | 1.3.1.2 | k141_16_154 or (k141_16_154 and k141_38_105) | -